One subsystem of 327277.0 (lanl/friendlyNets), a genome-scale metabolic model of Bifidobacterium crudilactis: 3 reactions and 11 genes.
The model file names no subsystems; reactions are grouped by the subsystem or pathway that their identifiers have in BiGG, VMH, KEGG or MetaCyc, so a group may be only a fragment of its pathway.

1. 2-phenylacetamide amidohydrolase, EC 3.5.1.4
   2-Phenylacetamide + H2O + H+ <-> PACT + NH3  (cytosol)
   Genes: NLT80012.1

2. acetaldehyde:NAD+ oxidoreductase (CoA-acetylating), EC 1.2.1.10
   Acetaldehyde + NAD + CoA <-> NADH + Acetyl-CoA + H+  (cytosol)
   Genes: NLT79680.1 or NLT79335.1 or NLT79680.1 or NLT79382.1

3. L-Phenylalanine:2-oxoglutarate aminotransferase, EC 2.6.1.1, 2.6.1.5, 2.6.1.57
   2-Oxoglutarate + L-Phenylalanine <-> L-Glutamate + Phenylpyruvate  (cytosol)
   Genes: NLT79305.1 or NLT79007.1 or NLT79113.1 or NLT79220.1 or NLT80156.1 or (NLT79704.1 and NLT79856.1)

Subsystem: Phenylalanine metabolism